Polycyclic aromatic hydrocarbon degradation in Streptococcus pyogenes serotype M12 (strain MGAS9429)
Subsystem of Path2Models BMID000000140407, a genome-scale metabolic model of Streptococcus pyogenes serotype M12 (strain MGAS9429). It holds 4 reactions and 6 genes.
The model assigns no subsystems; reactions are grouped by the KEGG pathway of their KEGG reaction, so a group may be only a fragment of its pathway. Arrows are two-way because the pipeline did not curate directions.

- 1-phenanthrol + CH3-R <=> L-argininium(1+) + 1-methoxyphenanthrene in the intracellular. R05657 (EC 2.1.1.-), encoded by MGAS9429_Spy0265 or MGAS9429_Spy1060 or MGAS9429_Spy1181 or MGAS9429_Spy1196 or MGAS9429_Spy1262.
- CH3-R + 1-Hydroxy-6-methoxypyrene <=> 1,6-Dimethoxypyrene + L-argininium(1+) in the intracellular. R09180 (EC 2.1.1.-), encoded by MGAS9429_Spy0265 or MGAS9429_Spy1060 or MGAS9429_Spy1181 or MGAS9429_Spy1196 or MGAS9429_Spy1262.
- 2 H(+) + dioxygen + acene + 2 e(-) <=> Anthracene-9,10-dihydrodiol in the intracellular. R07687 (EC 1.14.-.-), encoded by MGAS9429_Spy1035.
- H(+) + S-adenosyl-L-homocysteine + 1-Methoxypyrene <=> S-adenosyl-L-methionine + 1-Hydroxypyrene in the intracellular. R09177 (EC 2.1.1.-), encoded by MGAS9429_Spy0265 or MGAS9429_Spy1060 or MGAS9429_Spy1181 or MGAS9429_Spy1196 or MGAS9429_Spy1262.